One subsystem of NT5002 (franciscozorrilla/melanie_screen_GEMs), a genome-scale metabolic model of an organism or community that the file does not name: 10 reactions and 14 genes.
The model file names no subsystems; reactions are grouped by the subsystem or pathway that their identifiers have in BiGG, VMH, KEGG or MetaCyc, so a group may be only a fragment of its pathway.

1. Acetaldehyde dehydrogenase (acetylating), EC 1.2.1.10
   Acetaldehyde + CoA + NAD+ <-> Acetyl-CoA + H+ + NADH  (cytosol)
   Genes: NZ_CP072255_1_659

2. Phosphotransacetylase, EC 2.3.1.8
   Acetyl-CoA + Phosphate <-> Acetyl phosphate + CoA  (cytosol)
   Genes: NZ_CP072255_1_3072 or NZ_CP072255_1_3219

3. Acetate kinase, EC 2.7.2.15
   Acetate + ATP <-> Acetyl phosphate + ADP  (cytosol)
   Genes: NZ_CP072255_1_1232 or NZ_CP072255_1_1753 or NZ_CP072255_1_3071

4. D-Lactaldehyde NAD+ oxidoreductase (glutathione-formylating)
   Reduced glutathione + D-Lactaldehyde + NAD+ <-> H+ + (R)-S-Lactoylglutathione + NADH  (cytosol)
   Genes: NZ_CP072255_1_2462

5. D-lactate dehydrogenase, EC 1.1.1.28
   D-Lactate + NAD+ <-> H+ + NADH + Pyruvate  (cytosol)
   Genes: NZ_CP072255_1_2201

6. Pyruvate formate lyase, EC 2.3.1.54
   CoA + Pyruvate -> Acetyl-CoA + Formate  (cytosol)
   Genes: NZ_CP072255_1_2225 or NZ_CP072255_1_2226 or (NZ_CP072255_1_2225 and NZ_CP072255_1_2226)

7. Pyruvate flavodoxin oxidoreductase, EC 1.2.7.-, 1.2.7.1
   CoA + H+ + Pyruvate + Flavodoxin (oxidized) - obsolete -> Acetyl-CoA + CO2 + Flavodoxin (reduced) - obsolete  (cytosol)
   Genes: NZ_CP072255_1_1890 or NZ_CP072255_1_3353

8. Pyruvate synthase
   CoA + 2 Flavodoxin semi oxidized + Pyruvate -> Acetyl-CoA + CO2 + 2 Flavodoxin reduced + H+  (cytosol)
   Genes: NZ_CP072255_1_1890

9. Sodium transport out via ABC system, EC 3.6.3.15, 3.6.3.7
   ATP [cytosol] + H2O [cytosol] + Sodium [cytosol] -> ADP [cytosol] + H+ [cytosol] + Phosphate [cytosol] + Sodium [extracellular space]
   Genes: NZ_CP072255_1_2235

10. Oxaloacetate decarboxylase, EC 4.1.1.3
   H+ + Oxaloacetate -> CO2 + Pyruvate  (cytosol)
   Genes: NZ_CP072255_1_643

Genes: NZ_CP072255_1_659, NZ_CP072255_1_1232, NZ_CP072255_1_1753, NZ_CP072255_1_3071, NZ_CP072255_1_2462, NZ_CP072255_1_2201, NZ_CP072255_1_2235, NZ_CP072255_1_643, NZ_CP072255_1_2225, NZ_CP072255_1_2226, NZ_CP072255_1_1890, NZ_CP072255_1_3353, NZ_CP072255_1_3072, NZ_CP072255_1_3219

Subsystem: Pyruvate metabolism